One subsystem of Path2Models BMID000000141522, a genome-scale metabolic model of Escherichia coli O55:H7 (strain CB9615 / EPEC): 7 reactions and 13 genes.
The model assigns no subsystems; reactions are grouped by the KEGG pathway of their KEGG reaction, so a group may be only a fragment of its pathway. Arrows are two-way because the pipeline did not curate directions.

1. R02601, EC 4.2.1.-, 4.2.1.80
   H2O + 2-Hydroxy-2,4-pentadienoate <=> 4-hydroxy-2-oxopentanoate  (intracellular)
   Genes: G2583_0463 or MetaCyc_GI1N_463_MONOMER

2. 4-hydroxy-2-oxopentanoate pyruvate-lyase (acetaldehyde-forming), EC 4.1.3.39
   pyruvate + acetaldehyde <=> 4-hydroxy-2-oxopentanoate  (intracellular)
   Genes: G2583_0465 or MetaCyc_GI1N_465_MONOMER

3. acetaldehyde:NAD+ oxidoreductase (CoA-acetylating), EC 1.2.1.10
   H(+) + NADH(2-) + acetyl-CoA(4-) <=> CoA + acetaldehyde + NAD(+)  (intracellular)
   Genes: G2583_0464 or G2583_1513 or G2583_2977 or MetaCyc_GI1N_464_MONOMER or MetaCyc_GI1N_1776_MONOMER or MetaCyc_GI1N_4325_MONOMER

4. R05247, EC 1.13.11.-, 1.14.12.-
   H(+) + NADH(2-) + dioxygen + p-cumate <=> cis-5,6-dihydroxy-4-isopropylcyclohexa-1,3-dienecarboxylate + NAD(+)  (intracellular)
   Genes: G2583_3070 or G2583_3072

5. R05297, EC 4.2.1.132, 4.2.1.80
   2-Hydroxy-cis-hex-2,4-dienoate + H2O <=> 4-hydroxy-2-oxohexanoate  (intracellular)
   Genes: G2583_0463

6. R05298, EC 4.1.3.-, 4.1.3.39
   pyruvate + propanal <=> 4-hydroxy-2-oxohexanoate  (intracellular)
   Genes: G2583_0465 or MetaCyc_GI1N_465_MONOMER

7. 2-Hydroxy-5-methyl-cis,cis-muconate 2-Oxo-5-methyl-cis-muconate isomerase, EC 5.3.2.-
   2-Hydroxy-5-methyl-cis,cis-muconate <=> 5-methyl-2-oxo-3-hexene-1,6-dioate  (intracellular)
   Genes: G2583_1823

Subsystem: Xylene degradation